Path2Models BMID000000142780: Toluene degradation
Organism: Fibrella aestuarina BUZ 2
2 reactions and 2 genes.
The model assigns no subsystems; reactions are grouped by the KEGG pathway of their KEGG reaction, so a group may be only a fragment of its pathway. Arrows are two-way because the pipeline did not curate directions.

reaction | equation | compartment | EC | gene rule | PMID
dienelactone hydrolase | H2O + 3-Chloro-2-methyldienelactone <=> H(+) + 3-chloro-2-methyl-maleylacetate | intracellular | 3.1.1.45 | FAES_4371 or FAES_5347 | -
dienelactone hydrolase | H2O + 2-chloro-5-methyl-dienelactone <=> H(+) + 2-chloro-5-methyl-maleylacetate | intracellular | 3.1.1.-, 3.1.1.45 | FAES_4371 or FAES_5347 | -

Genes: FAES_4371, FAES_5347